Lactobacillus_delbrueckii_subsp_bulgaricus_ATCC_BAA_365 (opencobra/cobratoolbox): Valine, leucine, and isoleucine metabolism
Organism: Lactobacillus delbrueckii
5 reactions and 2 genes.

1. isoleucine transaminase (ILETA), EC 2.6.1.42
   2-Oxoglutarate + L-isoleucine <-> L-glutamate(1-) + 3-methyl-2-oxopentanoate  (cytosol)
   Genes: 321956.5.peg.1052

2. leucine transaminase (LEUTA), EC 2.6.1.42, 2.6.1.6, 2.6.1.67
   2-Oxoglutarate + L-leucine <-> L-glutamate(1-) + 4-methyl-2-oxopentanoate  (cytosol)
   Genes: 321956.5.peg.1052

3. valine transaminase (VALTA), EC 2.6.1.42, 2.6.1.6
   2-Oxoglutarate + L-valine <-> L-glutamate(1-) + 3-methyl-2-oxobutanoate  (cytosol)
   Genes: 321956.5.peg.1052

4. 2-Methylacetyl-CoA thiolase (MACCOAT), EC 2.3.1.16, 2.3.1.9
   CoA + 2-methylacetoacetyl-CoA(4-) -> Acetyl-CoA + Propanoyl-CoA  (cytosol)
   Genes: 321956.5.peg.714

5. 2-Oxo-4-methyl-3-carboxypentanoate decarboxylation (OMCDC), EC 1.1.1.85
   H+ + 3-Carboxy-4-methyl-2-oxopentanoate -> CO2 + 4-methyl-2-oxopentanoate  (cytosol)